One subsystem of AGORA2 Lachnoclostridium nov ERR1204062, a genome-scale metabolic model of Lachnoclostridium nov ERR1204062, version 2.01: 7 reactions and 7 genes.
Reactions are grouped by the subsystem they have in other AGORA2 strains.

1. 4-amino-5-hydroxymethyl-2-methylpyrimidine synthetase
   5-amino-1-(5-phospho-D-ribosyl)imidazole + Water → 4-Amino-5-hydroxymethyl-2-methylpyrimidine + glycolaldehyde + 0.5 O2 + hydrogenphosphate  (cytoplasm)
   Genes: ERR1204062.contigs.RAST.CDS.1787

2. hydroxymethylpyrimidine kinase (ATP), EC 2.7.1.49
   4-Amino-5-hydroxymethyl-2-methylpyrimidine + ATP → 4-Amino-2-methyl-5-phosphomethylpyrimidine + ADP + proton  (cytoplasm)
   Genes: ERR1204062.contigs.RAST.CDS.2517

3. phosphomethylpyrimidine kinase, EC 2.7.4.7
   4-Amino-2-methyl-5-phosphomethylpyrimidine + ATP → 2-Methyl-4-amino-5-hydroxymethylpyrimidine diphosphate + ADP  (cytoplasm)
   Genes: ERR1204062.contigs.RAST.CDS.2517

4. 4-amino-2-methyl-5-phosphomethylpyrimidine synthetase
   5-amino-1-(5-phospho-D-ribosyl)imidazole + Water + Nicotinamide adenine dinucleotide → 4-Amino-2-methyl-5-phosphomethylpyrimidine + 2 Formate + 3 proton + Nicotinamide adenine dinucleotide - reduced  (cytoplasm)

5. thiazole phosphate synthesis
   ATP + L-cysteine + 1-deoxy-D-xylulose 5-phosphate + L-tyrosine → 4-Hydroxy-benzyl alcohol + 4-Methyl-5-(2-phosphoethyl)-thiazole + L-alanine + AMP + Carbon dioxide + Water + proton + Diphosphate  (cytoplasm)
   Genes: unknown genes and (ERR1204062.contigs.RAST.CDS.1395 or ERR1204062.contigs.RAST.CDS.2154 or ERR1204062.contigs.RAST.CDS.994) and unknown genes

6. Thiamin Pyrophosphokinase (Ec 2.7.6.2)
   ATP + Thiamin → AMP + proton + Thiamine diphosphate  (cytoplasm)
   Genes: ERR1204062.contigs.RAST.CDS.3155

7. thiamine-phosphate kinase, EC 2.7.4.16
   ATP + Thiamin monophosphate → ADP + Thiamine diphosphate  (cytoplasm)
   Genes: ERR1204062.contigs.RAST.CDS.2073

Genes: ERR1204062.contigs.RAST.CDS.1787, ERR1204062.contigs.RAST.CDS.2517, ERR1204062.contigs.RAST.CDS.1395, ERR1204062.contigs.RAST.CDS.2154, ERR1204062.contigs.RAST.CDS.994, ERR1204062.contigs.RAST.CDS.3155, ERR1204062.contigs.RAST.CDS.2073

Subsystem: Thiamine metabolism